KBase model GCF_000204255.1: Glycine, serine and threonine metabolism
Organism: Chlamydia psittaci 6BC
6 reactions and 3 genes.
The model file names no subsystems; reactions are grouped by the subsystem or pathway that their identifiers have in BiGG, VMH, KEGG or MetaCyc, so a group may be only a fragment of its pathway.

1. ATP:L-aspartate 4-phosphotransferase (rxn00337_c0), EC 2.7.2.4
   ATP + L-Aspartate <-> ADP + 4-Phospho-L-aspartate  (cytosol)
   Genes: G5O_RS08690
   KEGG R00480

2. L-Aspartate-4-semialdehyde:NADP+ oxidoreductase (phosphorylating) (rxn01643_c0), EC 1.2.1.11
   NADPH + H+ + 4-Phospho-L-aspartate -> NADP + Phosphate + L-Aspartate4-semialdehyde  (cytosol)
   Genes: asd
   KEGG R02291

3. L-Homoserine:NADP+ oxidoreductase (rxn01302_c0), EC 1.1.1.3
   NADPH + H+ + L-Aspartate4-semialdehyde -> NADP + L-Homoserine  (cytosol)
   KEGG R01775

4. 5,10-Methylenetetrahydrofolate:glycine hydroxymethyltransferase (rxn00692_c0), EC 2.1.2.1
   H2O + Glycine + 5-10-Methylenetetrahydrofolate <-> L-Serine + Tetrahydrofolate  (cytosol)
   Genes: G5O_RS06310
   KEGG R00945

5. L-threonine ammonia-lyase (2-oxobutanoate-forming) (rxn00737_c0), EC 4.3.1.19
   L-Threonine -> NH3 + 2-Oxobutyrate  (cytosol)
   KEGG R00996

6. L-serine ammonia-lyase (rxn00165_c0), EC 4.2.1.13, 4.3.1.17, 4.3.1.19
   NH3 + Pyruvate -> L-Serine  (cytosol)
   KEGG R00220